One subsystem of SRR9206146.asm1 (Gibbons-Lab/2021_microbiome_course_data), a genome-scale metabolic model of an organism or community that the file does not name: 21 reactions and 7 genes.
The model file names no subsystems; reactions are grouped by the subsystem or pathway that their identifiers have in BiGG, VMH, KEGG or MetaCyc, so a group may be only a fragment of its pathway.

- DATP + Uridine => DADP + H+ + UMP in the cytosol. DATP:uridine 5'-phosphotransferase (EC 2.7.1.48), encoded by k141_112_12. KEGG R01549; MetaNetX MNXR97177.
- DCMP + H2O + H+ => DUMP + Ammonium in the cytosol. DCMP deaminase (EC 3.5.4.12), encoded by k141_146_15 or k141_60_16. Rhea 22924, 22925; KEGG R01663; MetaNetX MNXR97185.
- DGTP + Uridine => DGDP + H+ + UMP in the cytosol. DGTP:uridine 5'-phosphotransferase (EC 2.7.1.48), encoded by k141_112_12. KEGG R01880; MetaNetX MNXR97351.
- 5,6-dihydrouracil + H2O => N-Carbamoyl-beta-alanine + H+ in the cytosol. Dihydropyrimidinase (EC 3.5.2.2), no gene assigned. Rhea 16121, 16122; KEGG R02269; MetaNetX MNXR97432.
- N-Carbamoyl-beta-alanine + H2O + 2 H+ => Beta-Alanine + CO2 + Ammonium in the cytosol. Beta-ureidopropionase (EC 3.5.1.6), encoded by k141_250_18. Rhea 11184, 11185; KEGG R00905; MetaNetX MNXR96347.
- DTTP + Uridine => DTDP + H+ + UMP in the cytosol. DTTP:uridine 5'-phosphotransferase (EC 2.7.1.48), encoded by k141_112_12. KEGG R02097; MetaNetX MNXR97811.
- Cytosine + Alpha-D-Ribose 1-phosphate <=> Cytidine + Phosphate in the cytosol. Pyrimidine-nucleoside phosphorylase (cytosine) (EC 2.4.2.2), no gene assigned. KEGG R02296; MetaNetX MNXR103376.
- Cytidine + DATP => CMP + DADP + H+ in the cytosol. DATP:cytidine 5'-phosphotransferase (EC 2.7.1.48), encoded by k141_112_12. KEGG R01548; MetaNetX MNXR97172.
- Cytidine + DCTP => CMP + DCDP + H+ in the cytosol. DCTP:cytidine 5'-phosphotransferase (EC 2.7.1.48), encoded by k141_112_12. KEGG R02371; MetaNetX MNXR97200.
- Cytidine + DGTP => CMP + DGDP + H+ in the cytosol. DGTP:cytidine 5'-phosphotransferase (EC 2.7.1.48), encoded by k141_112_12. KEGG R02091; MetaNetX MNXR97326.
- Cytidine + DTTP => CMP + DTDP + H+ in the cytosol. DTTP:cytidine 5'-phosphotransferase (EC 2.7.1.48), encoded by k141_112_12. KEGG R02096; MetaNetX MNXR97808.
- Cytidine + DUTP <=> CMP + DUDP + H+ in the cytosol. DUTP:cytidine 5'-phosphotransferase (EC 2.7.1.48), encoded by k141_112_12. KEGG R02372; MetaNetX MNXR97821.
- Cytidine + ITP => CMP + H+ + IDP in the cytosol. ITP:cytidine 5'-phosphotransferase (EC 2.7.1.48), encoded by k141_112_12 or k141_206_1. KEGG R00962; MetaNetX MNXR100885.
- H+ + IDP + Phosphoenolpyruvate => ITP + Pyruvate in the cytosol. Pyruvate kinase(5) (EC 2.7.1.40), encoded by k141_329_26. KEGG R00724; MetaNetX MNXR103374.
- ITP + Uridine => H+ + IDP + UMP in the cytosol. Uridine kinase (ITP:Uridine) (EC 2.7.1.48), encoded by k141_112_12 or k141_206_1. KEGG R00970; MetaNetX MNXR105164.
- Cytidine + UTP => CMP + H+ + UDP in the cytosol. UTP:cytidine 5'-phosphotransferase (EC 2.7.1.48), encoded by k141_112_12. KEGG R00516; MetaNetX MNXR105173.
- CTP + Reduced FMN => DCTP + FMN C17H19N4O9P + H2O in the cytosol. RNTR3_2, encoded by k141_237_31.
- DCTP + Uridine => DCDP + H+ + UMP in the cytosol. DCTP:uridine 5'-phosphotransferase (EC 2.7.1.48), encoded by k141_112_12. KEGG R02327; MetaNetX MNXR97206.
- Reduced FMN + UTP => DUTP + FMN C17H19N4O9P + H2O in the cytosol. RNTR4_2, encoded by k141_237_31.
- DUTP + Uridine => DUDP + H+ + UMP in the cytosol. DUTP:uridine 5'-phosphotransferase (EC 2.7.1.48), encoded by k141_112_12. KEGG R02332; MetaNetX MNXR97823.
- Uridine + UTP => H+ + UDP + UMP in the cytosol. UTP:uridine 5'-phosphotransferase (EC 2.7.1.48), encoded by k141_112_12. KEGG R00967; MetaNetX MNXR105177.

Genes: k141_250_18, k141_112_12, k141_146_15, k141_60_16, k141_206_1, k141_329_26, k141_237_31

Subsystem: Pyrimidine metabolism